Achromobacter xylosoxidans GCA_040438975.1 (cristalzucsd/Achromobacter_xylosoxidans): Cofactor and Prosthetic Group Biosynthesis (part 2 of 2)
Organism: Achromobacter xylosoxidans
191 reactions and 154 genes.
The model file names no subsystems; reactions are grouped by the subsystem or pathway that their identifiers have in BiGG, VMH, KEGG or MetaCyc, so a group may be only a fragment of its pathway.

94. Diaminohydroxyphosphoribosylaminopryrimidine deaminase (25drapp), EC 3.5.4.26
   H+ + H2O + 2,5-Diamino-6-(ribosylamino)-4-(3H)-pyrimidinone 5'-phosphate -> 5-Amino-6-(5'-phosphoribosylamino)uracil + Ammonium  (cytoplasm)
   Genes: G_XCG94099__46__1 [XCG94099.1]

95. 5-amino-6-(5-phosphoribosylamino)uracil reductase, EC 1.1.1.193
   H+ + 5-Amino-6-(5'-phosphoribosylamino)uracil + NADPH -> NADP+ + 5-Amino-6-(5'-phosphoribitylamino)uracil  (cytoplasm)
   Genes: G_XCG94099__46__1 [XCG94099.1]

96. Pyrimidine phosphatase, EC 3.1.3.104, 3.1.3.-
   H2O + 5-Amino-6-(5'-phosphoribitylamino)uracil -> Phosphate + 4-(1-D-Ribitylamino)-5-aminouracil  (cytoplasm)

97. FAD reductase, EC 1.5.1.37, 1.5.1.36, 1.5.1.45
   H+ + NADH + FAD -> FADH2 + NAD+  (cytoplasm)
   Genes: G_XCG93055__46__1 [XCG93055.1]

98. 1-Deoxy-D-xylulose kinase, EC 2.7.1
   1-deoxy-D-xylulose + ATP -> H+ + ADP + 1-deoxy-D-xylulose 5-phosphate  (cytoplasm)
   Genes: G_XCG91780__46__1 [XCG91780.1]

99. GTP cyclohydrolase I, EC 3.5.4.16
   H2O + GTP -> H+ + 2-Amino-4-hydroxy-6-(erythro-1,2,3-trihydroxypropyl)dihydropteridine triphosphate + Formate  (cytoplasm)
   Genes: G_XCG92758__46__1 [XCG92758.1] or G_XCG92758__46__1 [XCG92758.1] or G_XCG88383__46__1 [XCG88383.1]

100. Dihydroneopterin triphosphate pyrophosphatase, EC 3.6.1.67
   H2O + 2-Amino-4-hydroxy-6-(erythro-1,2,3-trihydroxypropyl)dihydropteridine triphosphate -> H+ + Dihydroneopterin monophosphate + Diphosphate  (cytoplasm)
   Genes: G_XCG91801__46__1 [XCG91801.1]

101. Dihydroneopterin monophosphate dephosphorylase, EC 3.6.1.-
   Dihydroneopterin monophosphate + H2O -> Phosphate + Dihydroneopterin  (cytoplasm)

102. Dihydroneopterin epimerase
   Dihydroneopterin <-> Dihydromonapterin  (cytoplasm)
   Genes: G_XCG91515__46__1 [XCG91515.1]

103. Dihydroneopterin aldolase reversible, EC 4.1.2.25
   Dihydroneopterin <-> 6-hydroxymethyl dihydropterin + Glycolaldehyde  (cytoplasm)
   Genes: G_XCG91515__46__1 [XCG91515.1]

104. 6-hydroxymethyl-dihydropterin pyrophosphokinase, EC 2.7.6.3
   ATP + 6-hydroxymethyl dihydropterin -> H+ + 6-hydroxymethyl-dihydropterin pyrophosphate + AMP  (cytoplasm)
   Genes: G_XCG92126__46__1 [XCG92126.1]

105. Dihydropteroate synthase, EC 2.5.1.15
   6-hydroxymethyl-dihydropterin pyrophosphate + 4-Aminobenzoate -> Diphosphate + Dihydropteroate  (cytoplasm)
   Genes: G_XCG89923__46__1 [XCG89923.1]

106. Dihydrofolate synthase, EC 6.3.2.12, 6.3.2.17
   ATP + L-Glutamate + Dihydropteroate -> H+ + ADP + Phosphate + 7,8-Dihydrofolate  (cytoplasm)
   Genes: G_XCG93564__46__1 [XCG93564.1]

107. Dihydrofolate reductase, EC 1.5.1.3
   H+ + NADPH + 7,8-Dihydrofolate <-> 5,6,7,8-Tetrahydrofolate + NADP+  (cytoplasm)
   Genes: G_XCG90476__46__1 [XCG90476.1]

108. 6-carboxy-5,6,7,8-tetrahydropterin synthase, EC 4.1.2.50
   H2O + 2-Amino-4-hydroxy-6-(erythro-1,2,3-trihydroxypropyl)dihydropteridine triphosphate -> H+ + Inorganic triphosphate + 6-carboxy-5,6,7,8-tetrahydropterin + Acetaldehyde  (cytoplasm)
   Genes: G_XCG88408__46__1 [XCG88408.1]

109. Cobinamide adenyltransferase, EC 2.5.1.17
   H+ + ATP + Cobinamide <-> Inorganic triphosphate + Adenosyl cobinamide  (cytoplasm)
   Genes: G_XCG90957__46__1 [XCG90957.1]

110. Adenosyl cobinamide kinase, EC 2.7.1.156
   ATP + Adenosyl cobinamide -> H+ + ADP + Adenosyl cobinamide phosphate  (cytoplasm)
   Genes: G_XCG94283__46__1 [XCG94283.1]

111. Cob(I)alamin adenosyltransferase, EC 2.5.1.17
   H+ + Cob(I)alamin + ATP <-> Adenosylcobalamin + Inorganic triphosphate  (cytoplasm)
   Genes: G_XCG90957__46__1 [XCG90957.1]

112. Erythrose 4-phosphate dehydrogenase, EC 1.2.1.72
   NAD+ + D-Erythrose 4-phosphate + H2O <-> 2 H+ + NADH + 4-Phospho-D-erythronate  (cytoplasm)
   Genes: G_XCG90047__46__1 [XCG90047.1]

113. Erythronate 4-phosphate (4per) dehydrogenase, EC 1.1.1.290
   NAD+ + 4-Phospho-D-erythronate <-> H+ + 2-Oxo-3-hydroxy-4-phosphobutanoate + NADH  (cytoplasm)
   Genes: G_XCG91178__46__1 [XCG91178.1] or G_XCG91513__46__1 [XCG91513.1] or G_XCG91706__46__1 [XCG91706.1] or G_XCG91721__46__1 [XCG91721.1] or G_XCG91998__46__1 [XCG91998.1] or G_XCG93295__46__1 [XCG93295.1] or G_XCG93881__46__1 [XCG93881.1] or G_XCG88661__46__1 [XCG88661.1] or G_XCG88993__46__1 [XCG88993.1] or G_XCG89052__46__1 [XCG89052.1]

114. O-Phospho-4-hydroxy-L-threonine:2-oxoglutarate aminotransferase, EC 2.6.1.52
   2-Oxo-3-hydroxy-4-phosphobutanoate + L-Glutamate <-> 2-Oxoglutarate + O-Phospho-4-hydroxy-L-threonine  (cytoplasm)
   Genes: G_XCG92657__46__1 [XCG92657.1]

115. 7-cyano-7-carbaguanine synthase, EC 6.3.4.20
   Ammonium + ATP + 7-deaza-7-carboxyguanine -> 7-cyano-7-carbaguanine + H+ + ADP + Phosphate + H2O  (cytoplasm)
   Genes: G_XCG90697__46__1 [XCG90697.1]

116. 7-cyano-7-deazaguanine reductase, EC 1.7.1.13
   7-cyano-7-carbaguanine + 3 H+ + 2 NADPH -> 7-aminomethyl-7-deazaguanine + 2 NADP+  (cytoplasm)
   Genes: G_XCG89672__46__1 [XCG89672.1]

117. SUF [4Fe-4S] Transfer
   4 H+ + SufBCD with bound [4Fe-4S] cluster -> SufBCD scaffold complex + [4Fe-4S] iron-sulfur cluster  (cytoplasm)
   Genes: G_XCG88866__46__1 [XCG88866.1]

118. Lipoyl(octanoyl) transferase
   H+ + Octanoyl-ACP (n-C8:0ACP) -> Octanoate (protein bound) + Acyl carrier protein  (cytoplasm)
   Genes: G_XCG90961__46__1 [XCG90961.1]

119. 4-Hydroxy-L-threonine kinase, EC 2.7.1
   ATP + 4-Hydroxy-L-threonine -> H+ + ADP + O-Phospho-4-hydroxy-L-threonine  (cytoplasm)

120. 4-amino-2-methyl-5-phosphomethylpyrimidine synthetase
   NAD+ + 5-amino-1-(5-phospho-D-ribosyl)imidazole + H2O -> 3 H+ + 4-Amino-2-methyl-5-phosphomethylpyrimidine + NADH + 2 Formate  (cytoplasm)
   Genes: G_XCG90778__46__1 [XCG90778.1]

121. P-aminobenzoyl-glutamate hydrolase
   H2O + 4-aminobenzoyl-glutamate <-> L-Glutamate + 4-Aminobenzoate  (cytoplasm)
   Genes: G_XCG92735__46__1 [XCG92735.1]

122. Gamma-glutamylcysteine synthetase, EC 6.3.2.2
   L-Cysteine + ATP + L-Glutamate -> H+ + ADP + Phosphate + Gamma-L-Glutamyl-L-cysteine  (cytoplasm)
   Genes: G_XCG91699__46__1 [XCG91699.1]

123. Glutathione synthetase, EC 6.3.2.3
   ATP + Glycine + Gamma-L-Glutamyl-L-cysteine -> H+ + Reduced glutathione + ADP + Phosphate  (cytoplasm)
   Genes: G_XCG93159__46__1 [XCG93159.1]

124. Glutamyl-tRNA synthetase, EC 6.1.1.17, 6.1.1.24
   ATP + L-Glutamate + TRNA (Glu) -> L-Glutamyl-tRNA(Glu) + Diphosphate + AMP  (cytoplasm)
   Genes: G_XCG91879__46__1 [XCG91879.1]

125. Glutamyl-tRNA reductase, EC 1.2.1.70
   H+ + L-Glutamyl-tRNA(Glu) + NADPH -> L-Glutamate 1-semialdehyde + NADP+ + TRNA (Glu)  (cytoplasm)
   Genes: G_XCG90743__46__1 [XCG90743.1]

126. Glutamate-1-semialdehyde aminotransferase, EC 5.4.3.8
   L-Glutamate 1-semialdehyde <-> 5-Amino-4-oxopentanoate  (cytoplasm)
   Genes: G_XCG91830__46__1 [XCG91830.1]

127. Porphobilinogen synthase, EC 4.2.1.24
   2 5-Amino-4-oxopentanoate -> H+ + 2 H2O + Porphobilinogen  (cytoplasm)
   Genes: G_XCG91043__46__1 [XCG91043.1]

128. Hydroxymethylbilane synthase, EC 2.5.1.61, 4.3.1.8
   H2O + 4 Porphobilinogen -> 4 Ammonium + Hydroxymethylbilane  (cytoplasm)
   Genes: G_XCG92800__46__1 [XCG92800.1]

129. Uroporphyrinogen-III synthase, EC 4.2.1.75
   Hydroxymethylbilane -> Uroporphyrinogen III + H2O  (cytoplasm)

130. Uroporphyrinogen methyltransferase, EC 2.1.1.107
   2 S-Adenosyl-L-methionine + Uroporphyrinogen III -> H+ + Dihydrosirohydrochlorin + 2 S-Adenosyl-L-homocysteine  (cytoplasm)
   Genes: G_XCG90066__46__1 [XCG90066.1] or G_XCG92802__46__1 [XCG92802.1]

131. Sirohydrochlorin dehydrogenase (NAD), EC 1.3.1.76
   NAD+ + Dihydrosirohydrochlorin -> H+ + Sirohydrochlorin + NADH  (cytoplasm)
   Genes: G_XCG90066__46__1 [XCG90066.1]

132. Uroporphyrinogen decarboxylase (uroporphyrinogen III), EC 4.1.1.37
   4 H+ + Uroporphyrinogen III -> Coproporphyrinogen III + 4 CO2  (cytoplasm)
   Genes: G_XCG91545__46__1 [XCG91545.1]

133. Oxygen Independent coproporphyrinogen-III oxidase, EC 1.3.98.3, 1.3.99.22
   2 S-Adenosyl-L-methionine + Coproporphyrinogen III -> 2 L-Methionine + 2 5'-Deoxyadenosine + Protoporphyrinogen IX + 2 CO2  (cytoplasm)
   Genes: G_XCG93155__46__1 [XCG93155.1]

134. Protoporphyrinogen oxidase (aerobic), EC 1.3.3.4
   1.5 O2 + Protoporphyrinogen IX -> Protoporphyrin + 3 H2O  (cytoplasm)
   Genes: G_XCG89009__46__1 [XCG89009.1]

135. Protoporphyrinogen oxidase (anaerobic), EC 1.3.3.4
   3 Fumarate + Protoporphyrinogen IX -> Protoporphyrin + 3 Succinate  (cytoplasm)

136. Coproporphyrinogen oxidase (O2 required), EC 1.3.3.3
   2 H+ + O2 + Coproporphyrinogen III -> 2 H2O + Protoporphyrinogen IX + 2 CO2  (cytoplasm)
   Genes: G_XCG93016__46__1 [XCG93016.1]

137. 3-methyl-2-oxobutanoate hydroxymethyltransferase, EC 2.1.2.11
   3-Methyl-2-oxobutanoate + 5,10-Methylenetetrahydrofolate + H2O -> 5,6,7,8-Tetrahydrofolate + 2-Dehydropantoate  (cytoplasm)
   Genes: G_XCG94079__46__1 [XCG94079.1]

138. 2-dehydropantoate 2-reductase, EC 1.1.1.169
   H+ + 2-Dehydropantoate + NADPH -> NADP+ + (R)-Pantoate  (cytoplasm)
   Genes: G_XCG91200__46__1 [XCG91200.1]

139. Pantothenate synthase, EC 6.3.2.1
   Beta-Alanine + ATP + (R)-Pantoate -> H+ + (R)-Pantothenate + Diphosphate + AMP  (cytoplasm)
   Genes: G_XCG91784__46__1 [XCG91784.1]

140. Pantothenate kinase, EC 2.7.1.33
   (R)-Pantothenate + ATP -> H+ + ADP + D-4'-Phosphopantothenate  (cytoplasm)
   Genes: G_XCG90971__46__1 [XCG90971.1]

141. Phosphopantothenate-cysteine ligase, EC 6.3.2.5
   CTP + L-Cysteine + D-4'-Phosphopantothenate -> H+ + Diphosphate + CMP + N-((R)-4-Phosphopantothenoyl)-L-cysteine  (cytoplasm)
   Genes: G_XCG88927__46__1 [XCG88927.1]

142. Phosphopantothenoylcysteine decarboxylase, EC 4.1.1.36
   H+ + N-((R)-4-Phosphopantothenoyl)-L-cysteine -> Pantetheine 4'-phosphate + CO2  (cytoplasm)
   Genes: G_XCG88927__46__1 [XCG88927.1]

143. Pantetheine-phosphate adenylyltransferase, EC 2.7.7.3
   H+ + Pantetheine 4'-phosphate + ATP -> Diphosphate + Dephospho-CoA  (cytoplasm)
   Genes: G_XCG90413__46__1 [XCG90413.1]

144. Dephospho-CoA kinase, EC 2.7.1.24
   ATP + Dephospho-CoA -> H+ + ADP + CoA  (cytoplasm)
   Genes: G_XCG91788__46__1 [XCG91788.1]

145. Chorismate pyruvate lyase, EC 4.1.3.40
   Chorismate -> 4-Hydroxybenzoate + Pyruvate  (cytoplasm)
   Genes: G_XCG94146__46__1 [XCG94146.1]

146. Hydroxyethylthiazole kinase, EC 2.7.1.50
   ATP + 4-Methyl-5-(2-hydroxyethyl)-thiazole -> H+ + ADP + 4-Methyl-5-(2-phosphoethyl)-thiazole  (cytoplasm)
   Genes: G_XCG88831__46__1 [XCG88831.1]

147. 1,4-dihydroxy-2-napthoyl-CoA synthase
   H+ + O-Succinylbenzoyl-CoA -> H2O + 1,4-dihydroxy-2-napthoyl-CoA  (cytoplasm)
   Genes: G_XCG93277__46__1 [XCG93277.1]

148. 1,4-dihydroxy-2-napthoyl-CoA thioesterase
   H2O + 1,4-dihydroxy-2-napthoyl-CoA -> H+ + 1,4-Dihydroxy-2-naphthoate + CoA  (cytoplasm)
   Genes: G_XCG91991__46__1 [XCG91991.1]

149. Biotin sulfoxide reductase, EC 1.-.-.-
   H+ + NADPH + D-biotin d-sulfoxide -> NADP+ + H2O + Biotin  (cytoplasm)
   Genes: G_XCG90304__46__1 [XCG90304.1]

150. (L-seryl)adenylate synthase
   H+ + L-Serine + ATP <-> Diphosphate + L-seryl-AMP  (cytoplasm)
   Genes: G_XCG89137__46__1 [XCG89137.1]

151. 2-succinyl-6-hydroxy-2,4-cyclohexadiene 1-carboxylate synthase, EC 4.2.99.20
   2-succinyl-5-enolpyruvyl-6-hydroxy-3-cyclohexene-1-carboxylate -> 2-Succinyl-6-hydroxy-2,4-cyclohexadiene-1-carboxylate + Pyruvate  (cytoplasm)
   Genes: G_XCG92904__46__1 [XCG92904.1]

152. O-succinylbenzoate-CoA synthase, EC 4.2.1.113
   2-Succinyl-6-hydroxy-2,4-cyclohexadiene-1-carboxylate -> O-Succinylbenzoate + H2O  (cytoplasm)
   Genes: G_XCG88308__46__1 [XCG88308.1]

153. NAD nucleosidase, EC 3.5.1.-, 3.2.2.5, 3.2.2.6
   NAD+ + H2O -> H+ + ADPribose + Nicotinamide  (cytoplasm)
   Genes: G_XCG91751__46__1 [XCG91751.1]

154. Nicotinamidase, EC 3.5.1.19
   Nicotinamide + H2O -> Ammonium + Nicotinate  (cytoplasm)
   Genes: G_XCG94281__46__1 [XCG94281.1]

155. Nicotinic acid mononucleotide pyrophosphorylase, EC 6.3.4.21
   ATP + H2O + 5-Phospho-alpha-D-ribose 1-diphosphate + Nicotinate -> ADP + Phosphate + Diphosphate + Nicotinate D-ribonucleotide  (cytoplasm)
   Genes: G_XCG92487__46__1 [XCG92487.1]

156. GDP diphosphokinase, EC 2.7.6.5
   ATP + GDP -> H+ + Guanosine 3',5'-bis(diphosphate) + AMP  (cytoplasm)
   Genes: G_XCG92491__46__1 [XCG92491.1]

157. Guanosine-3',5'-bis(diphosphate) 3'-diphosphatase, EC 3.1.7.2
   H2O + Guanosine 3',5'-bis(diphosphate) -> GDP + Diphosphate  (cytoplasm)
   Genes: G_XCG93767__46__1 [XCG93767.1]

158. GTP diphosphokinase, EC 2.7.6.5
   ATP + GTP -> H+ + Guanosine 3'-diphosphate 5'-triphosphate + AMP  (cytoplasm)
   Genes: G_XCG92491__46__1 [XCG92491.1]

159. Guanosine-5'-triphosphate,3'-diphosphate diphosphatase, EC 3.6.1.40, 3.6.1.11
   Guanosine 3'-diphosphate 5'-triphosphate + H2O -> H+ + Phosphate + Guanosine 3',5'-bis(diphosphate)  (cytoplasm)
   Genes: G_XCG89920__46__1 [XCG89920.1] or G_XCG89920__46__1 [XCG89920.1]

160. Guanosine 3'-diphosphate 5'-triphosphate 3'-diphosphatase, EC 3.1.7.2
   Guanosine 3'-diphosphate 5'-triphosphate + H2O -> Diphosphate + GTP  (cytoplasm)
   Genes: G_XCG93767__46__1 [XCG93767.1]

161. Lipoate-ATP adenylate transferase, EC 6.3.1.20, 2.7.7.63
   ATP + Lipoate -> Diphosphate + Lipoyl-AMP  (cytoplasm)
   Genes: G_XCG93621__46__1 [XCG93621.1]

162. NAD synthase (nh3), EC 6.3.5.1, 6.3.1.5
   Ammonium + ATP + Deamino-NAD+ -> H+ + NAD+ + Diphosphate + AMP  (cytoplasm)
   Genes: G_XCG93456__46__1 [XCG93456.1]

163. Thiamine kinase, EC 2.7.1.89
   ATP + Thiamin -> H+ + ADP + Thiamin monophosphate  (cytoplasm)
   Genes: G_XCG94097__46__1 [XCG94097.1] or G_XCG90901__46__1 [XCG90901.1]

164. Aspartate 1-decarboxylase, EC 4.1.1.15, 4.1.1.11
   H+ + L-Aspartate -> Beta-Alanine + CO2  (cytoplasm)
   Genes: G_XCG93054__46__1 [XCG93054.1]

165. 4-amino-4-deoxychorismate synthase, EC 2.6.1.85
   Chorismate + L-Glutamine -> L-Glutamate + 4-amino-4-deoxychorismate  (cytoplasm)
   Genes: G_XCG91505__46__1 [XCG91505.1] and (G_XCG92178__46__1 [XCG92178.1] or G_XCG92178__46__1 [XCG92178.1])

166. 4-aminobenzoate synthase, EC 4.1.3.38
   4-amino-4-deoxychorismate -> H+ + Pyruvate + 4-Aminobenzoate  (cytoplasm)
   Genes: G_XCG92177__46__1 [XCG92177.1]

167. NAD diphosphatase, EC 3.6.1.22, 3.6.1.9
   NAD+ + H2O -> 2 H+ + NMN + AMP  (cytoplasm)
   Genes: G_XCG92461__46__1 [XCG92461.1]

168. Nicotinamide-nucleotide amidase, EC 3.5.1.42
   H2O + NMN -> Ammonium + Nicotinate D-ribonucleotide  (cytoplasm)
   Genes: G_XCG89265__46__1 [XCG89265.1] or G_XCG90398__46__1 [XCG90398.1]

169. Glutathione hydralase (periplasmic), EC 3.4.19.13
   H2O + Reduced glutathione -> Cys Gly + L-Glutamate  (periplasm)
   Genes: G_XCG92141__46__1 [XCG92141.1]

170. NADP phosphatase, EC 3.1.3.2, 3.1.3.-, 3.1.3.1
   NADP+ + H2O -> NAD+ + Phosphate  (cytoplasm)
   Genes: G_XCG89418__46__1 [XCG89418.1]

171. Biotin sulfoxide reductase
   H+ + NADH + D-biotin d-sulfoxide -> NAD+ + H2O + Biotin  (cytoplasm)
   Genes: G_XCG93324__46__1 [XCG93324.1]

172. L-aspartate oxidase
   L-Aspartate + Ubiquinone-8 -> H+ + Ubiquinol-8 + Iminoaspartate  (cytoplasm)
   Genes: G_XCG91411__46__1 [XCG91411.1] or G_XCG91411__46__1 [XCG91411.1]

173. Quinolinate synthase, EC 2.5.1.72
   Dihydroxyacetone phosphate + Iminoaspartate -> Quinolinate + Phosphate + 2 H2O  (cytoplasm)
   Genes: G_XCG91412__46__1 [XCG91412.1]

174. Nicotinate-nucleotide diphosphorylase (carboxylating), EC 2.4.2.19
   2 H+ + Quinolinate + 5-Phospho-alpha-D-ribose 1-diphosphate -> Diphosphate + Nicotinate D-ribonucleotide + CO2  (cytoplasm)
   Genes: G_XCG91940__46__1 [XCG91940.1]

175. L-aspartate oxidase, EC 1.5.99
   L-Aspartate + Fumarate -> H+ + Iminoaspartate + Succinate  (cytoplasm)
   Genes: G_XCG91411__46__1 [XCG91411.1] or G_XCG91411__46__1 [XCG91411.1]

176. L-aspartate oxidase, EC 1.4.3.16
   L-Aspartate + O2 -> H+ + Hydrogen peroxide + Iminoaspartate  (cytoplasm)
   Genes: G_XCG91411__46__1 [XCG91411.1] or G_XCG91411__46__1 [XCG91411.1]

177. Cyclic pyranopterin monophosphate synthase, EC 4.1.99.18
   H2O + GTP -> Cyclic pyranopterin monophosphate + Diphosphate  (cytoplasm)
   Genes: G_XCG88333__46__1 [XCG88333.1] and G_XCG90096__46__1 [XCG90096.1]

178. Tyrosine lyase, EC 4.1.99.19
   L-Tyrosine + S-Adenosyl-L-methionine + NADPH -> H+ + P-Cresol + L-Methionine + 5'-Deoxyadenosine + NADP+ + Dehydroglycine  (cytoplasm)
   Genes: G_XCG91738__46__1 [XCG91738.1]

179. S-adenosylmethione:2-demthylmenaquinole methyltransferase (menaquinone 8), EC 2.1.1.163
   S-Adenosyl-L-methionine + 2-Demethylmenaquinol 8 -> H+ + S-Adenosyl-L-homocysteine + Menaquinol 8  (cytoplasm)
   Genes: G_XCG91729__46__1 [XCG91729.1]

180. FAD reductase, EC 1.5.1.45, 1.5.1.30
   H+ + NADPH + FAD -> FADH2 + NADP+  (cytoplasm)
   Genes: G_XCG89978__46__1 [XCG89978.1]

181. Acyl-carrier protein synthase, EC 2.7.8.7
   Apoprotein + CoA -> H+ + Adenosine 3',5'-bisphosphate + Acyl carrier protein  (cytoplasm)
   Genes: G_XCG89680__46__1 [XCG89680.1]

182. Malonyl-CoA methyltransferase
   S-Adenosyl-L-methionine + Malonyl CoA -> Malonyl-CoA methyl ester + S-Adenosyl-L-homocysteine  (cytoplasm)

183. 3-Oxo-glutaryl-[ACP] methyl ester synthase
   H+ + Malonyl-CoA methyl ester + Malonyl-[acyl-carrier protein] -> 3-Oxo-glutaryl-[acyl-carrier protein] methyl ester + CoA + CO2  (cytoplasm)
   Genes: G_XCG92508__46__1 [XCG92508.1]

184. 3-Oxo-glutaryl-[ACP] methyl ester reductase
   H+ + 3-Oxo-glutaryl-[acyl-carrier protein] methyl ester + NADPH -> 3-Hydroxyglutaryl-[acyl-carrier protein] methyl ester + NADP+  (cytoplasm)
   Genes: G_XCG92510__46__1 [XCG92510.1]

185. 3-Oxo-glutaryl-[ACP] methyl ester dehydratase, EC 4.2.1.59
   3-Hydroxyglutaryl-[acyl-carrier protein] methyl ester -> Enoylglutaryl-[acyl-carrier protein] methyl ester + H2O  (cytoplasm)
   Genes: G_XCG93225__46__1 [XCG93225.1] or G_XCG93583__46__1 [XCG93583.1]

186. Enoylglutaryl-[ACP] methyl ester reductase, EC 1.3.1.10
   H+ + Enoylglutaryl-[acyl-carrier protein] methyl ester + NADPH -> Glutaryl-[acyl-carrier protein] methyl ester + NADP+  (cytoplasm)
   Genes: G_XCG90043__46__1 [XCG90043.1]

187. 3-Oxo-pimeloyl-[ACP] methyl ester synthase
   H+ + Glutaryl-[acyl-carrier protein] methyl ester + Malonyl-[acyl-carrier protein] -> 3-Oxo-pimeloyl-[acyl-carrier protein] methyl ester + CO2 + Acyl carrier protein  (cytoplasm)
   Genes: G_XCG92511__46__1 [XCG92511.1]

188. 3-Oxo-pimeloyl-[ACP] methyl ester reductase
   H+ + 3-Oxo-pimeloyl-[acyl-carrier protein] methyl ester + NADPH -> 3-Hydroxypimeloyl-[acyl-carrier protein] methyl ester + NADP+  (cytoplasm)
   Genes: G_XCG92510__46__1 [XCG92510.1]

189. 3-Oxo-pimeloyl-[ACP] methyl ester dehydratase, EC 4.2.1.59
   3-Hydroxypimeloyl-[acyl-carrier protein] methyl ester -> Enoylpimeloyl-[acyl-carrier protein] methyl ester + H2O  (cytoplasm)
   Genes: G_XCG93225__46__1 [XCG93225.1] or G_XCG93583__46__1 [XCG93583.1]

190. Enoylpimeloyl-[ACP] methyl ester reductase, EC 1.3.1.10
   H+ + Enoylpimeloyl-[acyl-carrier protein] methyl ester + NADPH -> Pimeloyl-[acyl-carrier protein] methyl ester + NADP+  (cytoplasm)
   Genes: G_XCG90043__46__1 [XCG90043.1]

191. Pimeloyl-[ACP] methyl ester esterase, EC 3.1.1.85
   Pimeloyl-[acyl-carrier protein] methyl ester + H2O -> Pimeloyl-[acyl-carrier protein] + Methanol  (cytoplasm)
   Genes: G_XCG89668__46__1 [XCG89668.1]